Metabolic pathways - Paraconexibacter antarcticus (part 3 of 7)
KEGG pathway parn01100
Organism: Paraconexibacter antarcticus (Prokaryotes > Bacteria > Actinomycetota > Paraconexibacter)
Projected from a reference pathway through KEGG orthologs, so not all of it need apply to this organism.

[De novo purine biosynthesis, PRPP + glutamine => IMP (module M00048, partly present)]
Step 10: 1-(5'-Phosphoribosyl)-5-amino-4-imidazolecarboxamide <=> 1-(5'-Phosphoribosyl)-5-formamido-4-imidazolecarboxamide. 10-Formyltetrahydrofolate + 1-(5'-Phosphoribosyl)-5-amino-4-imidazolecarboxamide <=> Tetrahydrofolate + 1-(5'-Phosphoribosyl)-5-formamido-4-imidazolecarboxamide (R04560, EC 2.1.2.3). Catalysed by phosphoribosylaminoimidazolecarboxamide formyltransferase / IMP cyclohydrolase: purH (NBH00_01210).
Step 11: 1-(5'-Phosphoribosyl)-5-formamido-4-imidazolecarboxamide <=> IMP. IMP + H2O <=> 1-(5'-Phosphoribosyl)-5-formamido-4-imidazolecarboxamide (R01127, EC 3.5.4.10). Catalysed by phosphoribosylaminoimidazolecarboxamide formyltransferase / IMP cyclohydrolase: purH.

[Cobalamin biosynthesis, aerobic, uroporphyrinogen III => precorrin 2 => cobyrinate a,c-diamide (module M00925, partly present)]
Step 1: Uroporphyrinogen III <=> Precorrin 2. 2 S-Adenosyl-L-methionine + Uroporphyrinogen III <=> 2 S-Adenosyl-L-homocysteine + Precorrin 2 (R03194, EC 2.1.1.107). Catalysed by uroporphyrinogen III methyltransferase / synthase: cobA (NBH00_24665).
Step 2: Precorrin 2 <=> Precorrin 3A. S-Adenosyl-L-methionine + Precorrin 2 <=> S-Adenosyl-L-homocysteine + Precorrin 3A + H+ (R03948, EC 2.1.1.130). Catalysed by precorrin-2 C20-methyltransferase / precorrin-3B C17-methyltransferase: NBH00_22575.
Step 3: Precorrin 3A <=> Precorrin 3B. Precorrin 3A + Oxygen + NADH + H+ <=> Precorrin 3B + NAD+ + H2O (R05217, EC 1.14.13.83). Catalysed by precorrin-3B synthase: NBH00_22565.
Step 4: Precorrin 3B <=> Precorrin 4. S-Adenosyl-L-methionine + Precorrin 3B <=> S-Adenosyl-L-homocysteine + Precorrin 4 (R05180, EC 2.1.1.131). Catalysed by precorrin-2 C20-methyltransferase / precorrin-3B C17-methyltransferase: NBH00_22575.
Step 5: Precorrin 4 <=> Precorrin 5. S-Adenosyl-L-methionine + Precorrin 4 <=> S-Adenosyl-L-homocysteine + Precorrin 5 (R05181, EC 2.1.1.133). Catalysed by precorrin-4/cobalt-precorrin-4 C11-methyltransferase: cobM (NBH00_22615).
Step 6: Precorrin 5 <=> Precorrin 6X. Precorrin 6X + Acetate + S-Adenosyl-L-homocysteine <=> Precorrin 5 + S-Adenosyl-L-methionine + H2O (R05219, EC 2.1.1.152). Catalysed by precorrin-6A synthase: cobF (NBH00_22610).
Step 7: Precorrin 6X <=> Precorrin 6Y. Precorrin 6Y + NADP+ <=> Precorrin 6X + NADPH + H+ (R05150, EC 1.3.1.54). Catalysed by precorrin-6A/cobalt-precorrin-6A reductase: NBH00_22605.
Step 8: Precorrin 6Y <=> Precorrin 8X. 2 S-Adenosyl-L-methionine + Precorrin 6Y <=> 2 S-Adenosyl-L-homocysteine + Precorrin 8X + CO2 (R05149, EC 2.1.1.132). Catalysed by precorrin-6B C5,15-methyltransferase / cobalt-precorrin-6B C5,C15-methyltransferase: cbiE (NBH00_22620).
Step 9: Precorrin 8X <=> Hydrogenobyrinate (R05177, EC 5.4.99.61). Catalysed by precorrin-8X/cobalt-precorrin-8 methylmutase: NBH00_22570.
Step 10: Hydrogenobyrinate <=> Hydrogenobyrinate a,c diamide. Hydrogenobyrinate + 2 L-Glutamine + 2 ATP + 2 H2O <=> Hydrogenobyrinate a,c diamide + 2 Orthophosphate + 2 L-Glutamate + 2 ADP (R05224, EC 6.3.5.9). Catalysed by cobyrinic acid a,c-diamide synthase: NBH00_22630.
Step 11: Hydrogenobyrinate a,c diamide <=> Cob(II)yrinate a,c diamide. Hydrogenobyrinate a,c diamide + Cobalt ion + ATP + H2O <=> Cob(II)yrinate a,c diamide + Orthophosphate + ADP + H+ (R05227, EC 6.6.1.2). Catalysed by cobaltochelatase CobN: cobN (NBH00_22650).

[Histidine biosynthesis, PRPP => histidine (module M00026, partly present)]
Step 1: 5-Phospho-alpha-D-ribose 1-diphosphate <=> 1-(5-Phospho-D-ribosyl)-ATP. 1-(5-Phospho-D-ribosyl)-ATP + Diphosphate <=> ATP + 5-Phospho-alpha-D-ribose 1-diphosphate (R01071, EC 2.4.2.17). Catalysed by ATP phosphoribosyltransferase: hisG (NBH00_16235).
Step 2: 1-(5-Phospho-D-ribosyl)-ATP <=> Phosphoribosyl-AMP. 1-(5-Phospho-D-ribosyl)-ATP + H2O <=> Phosphoribosyl-AMP + Diphosphate (R04035, EC 3.6.1.31). Catalysed by phosphoribosyl-AMP cyclohydrolase / phosphoribosyl-ATP pyrophosphohydrolase: hisIE (NBH00_13790).
Step 3: Phosphoribosyl-AMP <=> 5-(5-Phospho-D-ribosylaminoformimino)-1-(5-phosphoribosyl)-imidazole-4-carboxamide. Phosphoribosyl-AMP + H2O <=> 5-(5-Phospho-D-ribosylaminoformimino)-1-(5-phosphoribosyl)-imidazole-4-carboxamide (R04037, EC 3.5.4.19). Catalysed by phosphoribosyl-AMP cyclohydrolase / phosphoribosyl-ATP pyrophosphohydrolase: hisIE.
Step 4: 5-(5-Phospho-D-ribosylaminoformimino)-1-(5-phosphoribosyl)-imidazole-4-carboxamide <=> N-(5'-Phospho-D-1'-ribulosylformimino)-5-amino-1-(5''-phospho-D-ribosyl)-4-imidazolecarboxamide (R04640, EC 5.3.1.16). Catalysed by phosphoribosylformimino-5-aminoimidazole carboxamide ribotide isomerase: hisA (NBH00_16225).
Step 5: N-(5'-Phospho-D-1'-ribulosylformimino)-5-amino-1-(5''-phospho-D-ribosyl)-4-imidazolecarboxamide <=> D-erythro-1-(Imidazol-4-yl)glycerol 3-phosphate. N-(5'-Phospho-D-1'-ribulosylformimino)-5-amino-1-(5''-phospho-D-ribosyl)-4-imidazolecarboxamide + L-Glutamine <=> D-erythro-1-(Imidazol-4-yl)glycerol 3-phosphate + 1-(5'-Phosphoribosyl)-5-amino-4-imidazolecarboxamide + L-Glutamate (R04558, EC 4.3.2.10). Catalysed by imidazole glycerol-phosphate synthase subunit HisF: hisF (NBH00_16220); imidazole glycerol-phosphate synthase subunit HisH: hisH (NBH00_16230).
Step 6: D-erythro-1-(Imidazol-4-yl)glycerol 3-phosphate <=> 3-(Imidazol-4-yl)-2-oxopropyl phosphate. Reaction R03457. No gene is listed for this step.
Step 7: 3-(Imidazol-4-yl)-2-oxopropyl phosphate <=> L-Histidinol phosphate. L-Histidinol phosphate + 2-Oxoglutarate <=> 3-(Imidazol-4-yl)-2-oxopropyl phosphate + L-Glutamate (R03243, EC 2.6.1.9). Catalysed by histidinol-phosphate aminotransferase: NBH00_05010, NBH00_17475, NBH00_22625.
Step 8: L-Histidinol phosphate <=> L-Histidinol. L-Histidinol phosphate + H2O <=> L-Histidinol + Orthophosphate (R03013, EC 3.1.3.15). Catalysed by histidinol-phosphatase (PHP family): NBH00_09980.
Step 9: L-Histidinol <=> L-Histidinal. L-Histidinol + NAD+ <=> L-Histidinal + NADH + H+ (R03012, EC 1.1.1.23). Catalysed by histidinol dehydrogenase: hisD (NBH00_06775).
Step 10: L-Histidinal <=> L-Histidine. L-Histidinal + H2O + NAD+ <=> L-Histidine + NADH + H+ (R01163, EC 1.1.1.23). Catalysed by histidinol dehydrogenase: hisD.

[Menaquinone biosynthesis, chorismate (+ polyprenyl-PP) => menaquinol (module M00116, partly present)]
Step 1: Chorismate <=> Isochorismate (R01717, EC 5.4.4.2). Catalysed by menaquinone-specific isochorismate synthase: NBH00_16460.
Step 2: Isochorismate <=> 2-Succinyl-5-enolpyruvyl-6-hydroxy-3-cyclohexene-1-carboxylate. Isochorismate + 2-Oxoglutarate <=> 2-Succinyl-5-enolpyruvyl-6-hydroxy-3-cyclohexene-1-carboxylate + CO2 (R08165, EC 2.2.1.9). Catalysed by 2-succinyl-5-enolpyruvyl-6-hydroxy-3-cyclohexene-1-carboxylate synthase: menD (NBH00_16435).
Step 3: 2-Succinyl-5-enolpyruvyl-6-hydroxy-3-cyclohexene-1-carboxylate <=> (1R,6R)-6-Hydroxy-2-succinylcyclohexa-2,4-diene-1-carboxylate. 2-Succinyl-5-enolpyruvyl-6-hydroxy-3-cyclohexene-1-carboxylate <=> (1R,6R)-6-Hydroxy-2-succinylcyclohexa-2,4-diene-1-carboxylate + Pyruvate (R08166, EC 4.2.99.20). Catalysed by 2-succinyl-6-hydroxy-2,4-cyclohexadiene-1-carboxylate synthase: NBH00_16430.
Step 4: (1R,6R)-6-Hydroxy-2-succinylcyclohexa-2,4-diene-1-carboxylate <=> 2-Succinylbenzoate. 2-Succinylbenzoate + H2O <=> (1R,6R)-6-Hydroxy-2-succinylcyclohexa-2,4-diene-1-carboxylate (R04031, EC 4.2.1.113). Catalysed by o-succinylbenzoate synthase: NBH00_16420.
Step 5: 2-Succinylbenzoate <=> 2-Succinylbenzoyl-CoA. ATP + 2-Succinylbenzoate + CoA <=> AMP + Diphosphate + 2-Succinylbenzoyl-CoA (R04030, EC 6.2.1.26). Catalysed by o-succinylbenzoate---CoA ligase: NBH00_16405.
Step 6: 2-Succinylbenzoyl-CoA <=> 1,4-Dihydroxy-2-naphthoyl-CoA. 2-Succinylbenzoyl-CoA <=> 1,4-Dihydroxy-2-naphthoyl-CoA + H2O (R07263, EC 4.1.3.36). Catalysed by naphthoate synthase: NBH00_08350, menB (NBH00_16410), NBH00_19975.
Step 7: 1,4-Dihydroxy-2-naphthoyl-CoA <=> 1,4-Dihydroxy-2-naphthoate. Reaction R07262. No gene is listed for this step.
Step 8: 1,4-Dihydroxy-2-naphthoate + all-trans-Polyprenyl diphosphate <=> Demethylmenaquinol. all-trans-Polyprenyl diphosphate + 1,4-Dihydroxy-2-naphthoate <=> Demethylmenaquinol + Diphosphate + CO2 (R10757, EC 2.5.1.74). Catalysed by 1,4-dihydroxy-2-naphthoate polyprenyltransferase: NBH00_16415.
Step 9: Demethylmenaquinol <=> Menaquinol. Demethylmenaquinol + S-Adenosyl-L-methionine <=> Menaquinol + S-Adenosyl-L-homocysteine (R09736, EC 2.1.1.163). Catalysed by demethylmenaquinone methyltransferase / 2-methoxy-6-polyprenyl-1,4-benzoquinol methylase: ubiE (NBH00_24990).

[Formaldehyde assimilation, serine pathway (module M00346, partly present)]
Step 1: Glycine <=> L-Serine. 5,10-Methylenetetrahydrofolate + Glycine + H2O <=> Tetrahydrofolate + L-Serine (R00945, EC 2.1.2.1). Catalysed by glycine hydroxymethyltransferase: NBH00_06330.
Step 2: L-Serine <=> Hydroxypyruvate. L-Serine + Glyoxylate <=> Hydroxypyruvate + Glycine (R00588, EC 2.6.1.45). Catalysed by alanine-glyoxylate transaminase / serine-glyoxylate transaminase / serine-pyruvate transaminase: NBH00_23050.
Step 3: Hydroxypyruvate <=> D-Glycerate. D-Glycerate + NAD+ <=> Hydroxypyruvate + NADH + H+ (R01388, EC 1.1.1.26). Catalysed by glyoxylate reductase: NBH00_18840.
Step 4: D-Glycerate <=> 2-Phospho-D-glycerate. D-Glycerate + ATP <=> 2-Phospho-D-glycerate + ADP (R08572, EC 2.7.1.165). Catalysed by glycerate 2-kinase: NBH00_01625.
Step 5: 2-Phospho-D-glycerate <=> Phosphoenolpyruvate. Reaction R00658 (eno), as in step 9 of module M00001.
Step 6: Phosphoenolpyruvate <=> Oxaloacetate. Reaction R00345. No gene is listed for this step.
Step 7: Oxaloacetate <=> (S)-Malate. Reaction R00342 (NBH00_19250, NBH00_19265), as in step 10 of module M00009.
Step 8: (S)-Malate <=> L-Malyl-CoA. Reaction R01256. No gene is listed for this step.
Step 9: L-Malyl-CoA <=> Glyoxylate. L-Malyl-CoA <=> Acetyl-CoA + Glyoxylate (R00473, EC 4.1.3.24). Catalysed by malyl-CoA/(S)-citramalyl-CoA lyase: NBH00_07200.
Step 10: Glyoxylate <=> Glycine. Reaction R00588 (NBH00_23050), as in step 2 of module M00346.

[Methionine biosynthesis, aspartate => homoserine => methionine (module M00017, partly present)]
Step 1: L-Aspartate <=> 4-Phospho-L-aspartate. Reaction R00480 (NBH00_19340), as in step 1 of module M00016.
Step 2: 4-Phospho-L-aspartate <=> L-Aspartate 4-semialdehyde. Reaction R02291 (NBH00_19335), as in step 2 of module M00016.
Step 3: L-Aspartate 4-semialdehyde <=> L-Homoserine. Reaction R01773 (NBH00_10220), as in step 3 of module M00018. Alternatively: Reaction R01775 (NBH00_10220), as in step 3 of module M00018.
Step 4: L-Homoserine <=> O-Succinyl-L-homoserine. Reaction R01777. No gene is listed for this step.
Step 5: O-Succinyl-L-homoserine <=> L-Cystathionine. O-Succinyl-L-homoserine + L-Cysteine <=> L-Cystathionine + Succinate (R03260, EC 2.5.1.48). Catalysed by cystathionine gamma-synthase: NBH00_10715.
Step 6: From the product of step 3: L-Homoserine <=> O-Phospho-L-homoserine. Reaction R01771 (thrB), as in step 4 of module M00018.
Step 7: O-Phospho-L-homoserine <=> L-Cystathionine. Reaction R13363. No gene is listed for this step.
Step 8: L-Cystathionine <=> L-Homocysteine. Reaction R01286. No gene is listed for this step.
Step 9: L-Homocysteine <=> L-Methionine. 5-Methyltetrahydrofolate + L-Homocysteine <=> Tetrahydrofolate + L-Methionine (R00946, EC 2.1.1.13). Catalysed by 5-methyltetrahydrofolate--homocysteine methyltransferase: NBH00_05855.

[Siroheme biosynthesis, glutamyl-tRNA => siroheme (module M00846, partly present)]
Step 1: L-Glutamyl-tRNA(Glu) <=> (S)-4-Amino-5-oxopentanoate. L-Glutamyl-tRNA(Glu) + NADPH + H+ <=> (S)-4-Amino-5-oxopentanoate + tRNA(Glu) + NADP+ (R04109, EC 1.2.1.70). Catalysed by glutamyl-tRNA reductase: hemA (NBH00_24655).
Step 2: (S)-4-Amino-5-oxopentanoate <=> 5-Aminolevulinate. 5-Aminolevulinate <=> (S)-4-Amino-5-oxopentanoate (R02272, EC 5.4.3.8). Catalysed by glutamate-1-semialdehyde 2,1-aminomutase: NBH00_10460, hemL (NBH00_25015).
Step 3: 5-Aminolevulinate <=> Porphobilinogen. 2 5-Aminolevulinate <=> Porphobilinogen + 2 H2O (R00036, EC 4.2.1.24). Catalysed by porphobilinogen synthase: hemB (NBH00_25025).
Step 4: Porphobilinogen <=> Hydroxymethylbilane. 4 Porphobilinogen + H2O <=> Hydroxymethylbilane + 4 Ammonia (R00084, EC 2.5.1.61). Catalysed by hydroxymethylbilane synthase: hemC (NBH00_24660).
Step 5: Hydroxymethylbilane <=> Uroporphyrinogen III. Hydroxymethylbilane <=> Uroporphyrinogen III + H2O (R03165, EC 4.2.1.75). Catalysed by uroporphyrinogen III methyltransferase / synthase: cobA.
Step 6: Uroporphyrinogen III <=> Precorrin 2. Reaction R03194 (cobA), as in step 1 of module M00925.
Step 7: Precorrin 2 <=> Sirohydrochlorin. Precorrin 2 + NAD+ <=> Sirohydrochlorin + NADH + H+ (R03947, EC 1.3.1.76). Catalysed by precorrin-2 dehydrogenase: NBH00_24620.
Step 8: Sirohydrochlorin <=> Siroheme. Reaction R02864. No gene is listed for this step.

[Tryptophan biosynthesis, chorismate => tryptophan (module M00023, partly present)]
Step 1: Chorismate <=> Anthranilate. Chorismate + Ammonia <=> Anthranilate + Pyruvate + H2O (R00985, EC 4.1.3.27). Catalysed by anthranilate synthase component I: trpE (NBH00_13795). Alternatively: Chorismate + L-Glutamine <=> Anthranilate + Pyruvate + L-Glutamate (R00986, EC 4.1.3.27). Catalysed by anthranilate synthase component I: trpE.
Step 2: Anthranilate <=> N-(5-Phospho-D-ribosyl)anthranilate. N-(5-Phospho-D-ribosyl)anthranilate + Diphosphate <=> Anthranilate + 5-Phospho-alpha-D-ribose 1-diphosphate (R01073, EC 2.4.2.18). Catalysed by anthranilate phosphoribosyltransferase: trpD (NBH00_13805).
Step 3: N-(5-Phospho-D-ribosyl)anthranilate <=> 1-(2-Carboxyphenylamino)-1-deoxy-D-ribulose 5-phosphate (R03509, EC 5.3.1.24). Catalysed by phosphoribosylanthranilate isomerase: NBH00_13820.
Step 4: 1-(2-Carboxyphenylamino)-1-deoxy-D-ribulose 5-phosphate <=> Indoleglycerol phosphate. 1-(2-Carboxyphenylamino)-1-deoxy-D-ribulose 5-phosphate <=> Indoleglycerol phosphate + CO2 + H2O (R03508, EC 4.1.1.48). Catalysed by indole-3-glycerol phosphate synthase: trpC (NBH00_13810).
Step 5: Indoleglycerol phosphate <=> L-Tryptophan. L-Serine + Indoleglycerol phosphate <=> L-Tryptophan + D-Glyceraldehyde 3-phosphate + H2O (R02722, EC 4.2.1.20). Catalysed by tryptophan synthase alpha chain: trpA (NBH00_13830); tryptophan synthase beta chain: trpB (NBH00_13825).

[De novo pyrimidine biosynthesis, glutamine (+ PRPP) => UMP (module M00051, partly present)]
Step 1: L-Glutamine <=> Carbamoyl phosphate. 2 ATP + L-Glutamine + HCO3- + H2O <=> 2 ADP + Orthophosphate + L-Glutamate + Carbamoyl phosphate (R00575, EC 6.3.5.5). Catalysed by carbamoyl-phosphate synthase large subunit: NBH00_00675, carB (NBH00_15390); carbamoyl-phosphate synthase small subunit: carA (NBH00_15385).
Step 2: Carbamoyl phosphate <=> N-Carbamoyl-L-aspartate. Carbamoyl phosphate + L-Aspartate <=> Orthophosphate + N-Carbamoyl-L-aspartate (R01397, EC 2.1.3.2). Catalysed by aspartate carbamoyltransferase catalytic subunit: NBH00_15375.
Step 3: N-Carbamoyl-L-aspartate <=> (S)-Dihydroorotate. (S)-Dihydroorotate + H2O <=> N-Carbamoyl-L-aspartate (R01993, EC 3.5.2.3). Catalysed by dihydroorotase: NBH00_15380.
Step 4: (S)-Dihydroorotate <=> Orotate. (S)-Dihydroorotate + NAD+ <=> Orotate + H+ + NADH (R01869, EC 1.3.1.14). Catalysed by dihydroorotate dehydrogenase electron transfer subunit: NBH00_15395; dihydroorotate dehydrogenase (NAD+) catalytic subunit: NBH00_15400.
Step 5: Orotate + 5-Phospho-alpha-D-ribose 1-diphosphate <=> Orotidine 5'-phosphate. Orotidine 5'-phosphate + Diphosphate <=> Orotate + 5-Phospho-alpha-D-ribose 1-diphosphate (R01870, EC 2.4.2.10). Catalysed by orotate phosphoribosyltransferase: pyrE (NBH00_24780).
Step 6: Orotidine 5'-phosphate <=> UMP. Orotidine 5'-phosphate <=> UMP + CO2 (R00965, EC 4.1.1.23). Catalysed by orotidine-5'-phosphate decarboxylase: pyrF (NBH00_12390).

[F420 biosynthesis, archaea (module M00378, partly present)]
Step 1: 5-Amino-6-(1-D-ribitylamino)uracil <=> 5-Amino-5-(4-hydroxybenzyl)-6-(D-ribitylimino)-5,6-dihydrouracil. 5-Amino-6-(1-D-ribitylamino)uracil + L-Tyrosine + S-Adenosyl-L-methionine <=> 5-Amino-5-(4-hydroxybenzyl)-6-(D-ribitylimino)-5,6-dihydrouracil + Iminoglycine + L-Methionine + 5'-Deoxyadenosine (R12161, EC 2.5.1.147). Catalysed by FO synthase: cofH (NBH00_07350).
Step 2: 5-Amino-5-(4-hydroxybenzyl)-6-(D-ribitylimino)-5,6-dihydrouracil <=> 7,8-Didemethyl-8-hydroxy-5-deazariboflavin. 5-Amino-5-(4-hydroxybenzyl)-6-(D-ribitylimino)-5,6-dihydrouracil + S-Adenosyl-L-methionine <=> 7,8-Didemethyl-8-hydroxy-5-deazariboflavin + Ammonia + L-Methionine + 5'-Deoxyadenosine (R12162, EC 4.3.1.32). Catalysed by FO synthase: cofH.
Step 3: New starting compound: (2S)-2-Phospholactate <=> (2S)-Lactyl-2-diphospho-5'-guanosine. (2S)-2-Phospholactate + GTP <=> (2S)-Lactyl-2-diphospho-5'-guanosine + Diphosphate (R09397, EC 2.7.7.68). Catalysed by 2-phospho-L-lactate/phosphoenolpyruvate guanylyltransferase: cofC (NBH00_07365).
Step 4: (2S)-Lactyl-2-diphospho-5'-guanosine + 7,8-Didemethyl-8-hydroxy-5-deazariboflavin <=> Coenzyme F420-0. 7,8-Didemethyl-8-hydroxy-5-deazariboflavin + (2S)-Lactyl-2-diphospho-5'-guanosine <=> Coenzyme F420-0 + GMP (R09398, EC 2.7.8.28). Catalysed by LPPG:FO 2-phospho-L-lactate transferase: cofD (NBH00_07370).
Step 5: Coenzyme F420-0 <=> Coenzyme F420-1. Coenzyme F420-0 + GTP + L-Glutamate <=> Coenzyme F420-1 + GDP + Orthophosphate (R09399, EC 6.3.2.31). Catalysed by coenzyme F420-0:L-glutamate ligase / coenzyme F420-1:gamma-L-glutamate ligase: cofE (NBH00_07360).
Step 6: Coenzyme F420-1 <=> Coenzyme F420. Coenzyme F420-1 + GTP + L-Glutamate <=> Coenzyme F420 + GDP + Orthophosphate (R09400, EC 6.3.2.34). Catalysed by coenzyme F420-0:L-glutamate ligase / coenzyme F420-1:gamma-L-glutamate ligase: cofE.

[Cobalamin biosynthesis, cobyrinate a,c-diamide => cobalamin (module M00122, partly present)]
Step 1: Cob(II)yrinate a,c diamide <=> Adenosyl cobyrinate a,c diamide. 2 ATP + 2 Cob(II)yrinate a,c diamide + [Reduced NADPH---hemoprotein reductase] <=> 2 Triphosphate + 2 Adenosyl cobyrinate a,c diamide + [Oxidized NADPH---hemoprotein reductase] (R12184, EC 2.5.1.17). Catalysed by cob(I)alamin adenosyltransferase: NBH00_17765; cob(I)alamin adenosyltransferase: cobO (NBH00_22640).
Step 2: Adenosyl cobyrinate a,c diamide <=> Adenosyl cobyrinate hexaamide. Adenosyl cobyrinate a,c diamide + 4 L-Glutamine + 4 ATP + 4 H2O <=> Adenosyl cobyrinate hexaamide + 4 L-Glutamate + 4 Orthophosphate + 4 ADP (R05225, EC 6.3.5.10). Catalysed by adenosylcobyric acid synthase: NBH00_22655.
Step 3: Adenosyl cobyrinate hexaamide <=> Adenosyl cobinamide. ATP + Adenosyl cobyrinate hexaamide + (R)-1-Aminopropan-2-ol <=> ADP + Orthophosphate + Adenosyl cobinamide (R07302, EC 6.3.1.10). Catalysed by adenosylcobinamide-phosphate synthase: NBH00_22660.
Step 4: Adenosyl cobinamide <=> Adenosyl cobinamide phosphate. Reaction R05221 or R06558. No gene is listed for this step.
- Alternative to steps 3-4: Adenosyl cobyrinate hexaamide <=> Adenosyl cobinamide phosphate. Adenosyl cobyrinate hexaamide + D-1-Aminopropan-2-ol O-phosphate + ATP <=> Adenosyl cobinamide phosphate + ADP + Orthophosphate (R06529, EC 6.3.1.10). Catalysed by adenosylcobinamide-phosphate synthase: NBH00_22660.
Step 5: Adenosyl cobinamide phosphate <=> Adenosine-GDP-cobinamide. Reaction R05222. No gene is listed for this step.
Step 6: New starting compound: Dimethylbenzimidazole <=> N1-(5-Phospho-alpha-D-ribosyl)-5,6-dimethylbenzimidazole. Nicotinate D-ribonucleotide + Dimethylbenzimidazole <=> Nicotinate + N1-(5-Phospho-alpha-D-ribosyl)-5,6-dimethylbenzimidazole + H+ (R04148, EC 2.4.2.21). Catalysed by nicotinate-nucleotide--dimethylbenzimidazole phosphoribosyltransferase: cobT (NBH00_22675).
Step 7: N1-(5-Phospho-alpha-D-ribosyl)-5,6-dimethylbenzimidazole <=> alpha-Ribazole. Reaction R04594. No gene is listed for this step.
Step 8: Adenosine-GDP-cobinamide + alpha-Ribazole <=> Cobamide coenzyme. Cobamide coenzyme + GMP <=> Adenosine-GDP-cobinamide + alpha-Ribazole (R05223, EC 2.7.8.26). Catalysed by adenosylcobinamide-GDP ribazoletransferase: cobS (NBH00_22680).

[Leucine degradation, leucine => acetoacetate + acetyl-CoA (module M00036, partly present)]
Step 1: L-Leucine <=> 4-Methyl-2-oxopentanoate. L-Leucine + 2-Oxoglutarate <=> 4-Methyl-2-oxopentanoate + L-Glutamate (R01090, EC 2.6.1.42). Catalysed by branched-chain amino acid aminotransferase: NBH00_16315, NBH00_24925.
Step 2: 4-Methyl-2-oxopentanoate + Enzyme N6-(lipoyl)lysine => [Dihydrolipoyllysine-residue (2-methylpropanoyl)transferase] S-(3-methylbutanoyl)dihydrolipoyllysine. Reaction R07601 then R07602. No gene is listed for this step.
Step 3: [Dihydrolipoyllysine-residue (2-methylpropanoyl)transferase] S-(3-methylbutanoyl)dihydrolipoyllysine <=> 3-Methylbutanoyl-CoA + Enzyme N6-(dihydrolipoyl)lysine. Reaction R04097. No gene is listed for this step.
Step 4: Enzyme N6-(dihydrolipoyl)lysine <=> Enzyme N6-(lipoyl)lysine. Reaction R07618 (lpdA), as in step 6 of module M00009.
Step 5: From the product of step 3: 3-Methylbutanoyl-CoA <=> 3-Methylcrotonyl-CoA. 3-Methylbutanoyl-CoA + FAD <=> 3-Methylcrotonyl-CoA + FADH2 (R04095, EC 1.3.8.4, 1.3.8.7). Catalysed by acyl-CoA dehydrogenase: NBH00_02970, NBH00_04355, NBH00_04615, NBH00_05650, NBH00_06115, NBH00_08375, NBH00_12170, NBH00_19955, NBH00_22880; isovaleryl-CoA dehydrogenase: NBH00_04170, NBH00_08130, NBH00_21795.
Step 6: 3-Methylcrotonyl-CoA <=> 3-Methylglutaconyl-CoA. ATP + 3-Methylcrotonyl-CoA + HCO3- <=> ADP + Orthophosphate + 3-Methylglutaconyl-CoA (R04138, EC 6.4.1.4). Catalysed by 3-methylcrotonyl-CoA carboxylase alpha subunit: NBH00_01870, NBH00_04160; 3-methylcrotonyl-CoA carboxylase beta subunit: NBH00_01875, NBH00_04155.
Step 7: 3-Methylglutaconyl-CoA <=> (S)-3-Hydroxy-3-methylglutaryl-CoA. Reaction R02085. No gene is listed for this step.
Step 8: (S)-3-Hydroxy-3-methylglutaryl-CoA <=> Acetoacetate. (S)-3-Hydroxy-3-methylglutaryl-CoA <=> Acetyl-CoA + Acetoacetate (R01360, EC 4.1.3.4). Catalysed by hydroxymethylglutaryl-CoA lyase: NBH00_04120, NBH00_07380.

[Trans-cinnamate degradation, trans-cinnamate => acetyl-CoA (module M00545, partly present)]
Step 1: trans-Cinnamate <=> cis-3-(3-Carboxyethenyl)-3,5-cyclohexadiene-1,2-diol. trans-Cinnamate + Oxygen + NADH + H+ <=> cis-3-(3-Carboxyethenyl)-3,5-cyclohexadiene-1,2-diol + NAD+ (R06783, EC 1.14.12.19). Catalysed by 3-phenylpropionate/trans-cinnamate dioxygenase ferredoxin reductase component: NBH00_07745, NBH00_09215, NBH00_10770; 3-phenylpropionate/trans-cinnamate dioxygenase ferredoxin component: NBH00_09285.
Step 2: cis-3-(3-Carboxyethenyl)-3,5-cyclohexadiene-1,2-diol <=> trans-2,3-Dihydroxycinnamate. Reaction R06785. No gene is listed for this step.
Step 3: From the substrate of step 1: trans-Cinnamate <=> trans-3-Hydroxycinnamate. Reaction R06781. No gene is listed for this step.
Step 4: trans-3-Hydroxycinnamate <=> trans-2,3-Dihydroxycinnamate. Reaction R06787. No gene is listed for this step.
Step 5: trans-2,3-Dihydroxycinnamate <=> 2-Hydroxy-6-ketononatrienedioate. Reaction R06788. No gene is listed for this step.
Step 6: 2-Hydroxy-6-ketononatrienedioate <=> 2-Hydroxy-2,4-pentadienoate. 2-Hydroxy-6-ketononatrienedioate + H2O <=> 2-Hydroxy-2,4-pentadienoate + Fumarate (R06789, EC 3.7.1.14). Catalysed by 2-hydroxy-6-oxonona-2,4-dienedioate hydrolase: NBH00_20055.
Step 7: 2-Hydroxy-2,4-pentadienoate <=> 4-Hydroxy-2-oxopentanoate. 2-Hydroxy-2,4-pentadienoate + H2O <=> 4-Hydroxy-2-oxopentanoate (R02601, EC 4.2.1.80). Catalysed by 2-oxopent-4-enoate/cis-2-oxohex-4-enoate hydratase: NBH00_20090.
Step 8: 4-Hydroxy-2-oxopentanoate <=> Acetaldehyde. Acetaldehyde + Pyruvate <=> 4-Hydroxy-2-oxopentanoate (R00750, EC 4.1.3.39). Catalysed by 4-hydroxy 2-oxovalerate aldolase: dmpG (NBH00_20100).
Step 9: Acetaldehyde <=> Acetyl-CoA. Acetaldehyde + CoA + NAD+ <=> Acetyl-CoA + NADH + H+ (R00228, EC 1.2.1.10). Catalysed by acetaldehyde dehydrogenase: NBH00_20095.

[Pyrimidine deoxyribonucleotide biosynthesis, UDP => dTTP (module M00938, partly present)]
Step 1: UDP <=> dUDP. Reaction R02018 (NBH00_02695, NBH00_20225), as in step 7 of module M00053.
Step 2: dUDP <=> dUTP. Reaction R02331 (ndk), as in step 8 of module M00053.
Step 3: dUTP <=> dUMP. dUTP + H2O <=> dUMP + Diphosphate (R02100, EC 3.6.1.23). Catalysed by dUTP diphosphatase: dut (NBH00_15735).
Step 4: dUMP <=> dTMP. Reaction R02101 or R06613. No gene is listed for this step.
Step 5: dTMP <=> dTDP. ATP + dTMP <=> ADP + dTDP (R02094, EC 2.7.4.9). Catalysed by dTMP kinase: tmk (NBH00_02720).
Step 6: dTDP <=> dTTP. ATP + dTDP <=> ADP + dTTP (R02093, EC 2.7.4.6). Catalysed by nucleoside-diphosphate kinase: ndk.

[Thiamine biosynthesis, prokaryotes, AIR (+ DXP/glycine) => TMP/TPP (module M00895, partly present)]
Step 1: Sulfur-carrier protein <=> Adenylyl-[sulfur-carrier protein]. Reaction R07459. No gene is listed for this step.
Step 2: Adenylyl-[sulfur-carrier protein] <=> Thiocarboxy-[sulfur-carrier protein]. Reaction R07461. No gene is listed for this step.
Step 3: New starting compound: Glycine <=> Iminoglycine. Glycine + Oxygen <=> Iminoglycine + Hydrogen peroxide (R07463, EC 1.4.3.19). Catalysed by glycine oxidase: thiO (NBH00_00925).
Step 4: 1-Deoxy-D-xylulose 5-phosphate + Iminoglycine + Thiocarboxy-[sulfur-carrier protein] <=> 2-[(2R,5Z)-2-Carboxy-4-methylthiazol-5(2H)-ylidene]ethyl phosphate. 1-Deoxy-D-xylulose 5-phosphate + Iminoglycine + Thiocarboxy-[sulfur-carrier protein] <=> 2-[(2R,5Z)-2-Carboxy-4-methylthiazol-5(2H)-ylidene]ethyl phosphate + Sulfur-carrier protein + 2 H2O (R10247, EC 2.8.1.10). Catalysed by thiazole synthase: NBH00_00935.
Step 5: 2-[(2R,5Z)-2-Carboxy-4-methylthiazol-5(2H)-ylidene]ethyl phosphate <=> 2-(2-Carboxy-4-methylthiazol-5-yl)ethyl phosphate. Reaction R09977. No gene is listed for this step.
Step 6: New starting compound: Aminoimidazole ribotide <=> 4-Amino-2-methyl-5-(phosphooxymethyl)pyrimidine. Reaction R03472. No gene is listed for this step.
Step 7: 4-Amino-2-methyl-5-(phosphooxymethyl)pyrimidine <=> 4-Amino-5-hydroxymethyl-2-methylpyrimidine diphosphate. ATP + 4-Amino-2-methyl-5-(phosphooxymethyl)pyrimidine <=> ADP + 4-Amino-5-hydroxymethyl-2-methylpyrimidine diphosphate (R04509, EC 2.7.4.7). Catalysed by hydroxymethylpyrimidine/phosphomethylpyrimidine kinase: NBH00_17145.
Step 8: 4-Amino-5-hydroxymethyl-2-methylpyrimidine diphosphate + 2-(2-Carboxy-4-methylthiazol-5-yl)ethyl phosphate <=> Thiamin monophosphate. 4-Amino-5-hydroxymethyl-2-methylpyrimidine diphosphate + 2-(2-Carboxy-4-methylthiazol-5-yl)ethyl phosphate <=> Thiamin monophosphate + Diphosphate + CO2 (R10712, EC 2.5.1.3). Catalysed by thiamine-phosphate pyrophosphorylase: thiE (NBH00_00920).
Step 9: Thiamin monophosphate <=> Thiamin diphosphate. ATP + Thiamin monophosphate <=> ADP + Thiamin diphosphate (R00617, EC 2.7.4.16). Catalysed by thiamine-monophosphate kinase: thiL (NBH00_24825).

[Trehalose biosynthesis, D-glucose-1P => trehalose (module M00565, partly present)]
Step 1: D-Glucose 1-phosphate <=> ADP-glucose. Reaction R00948. No gene is listed for this step.
Step 2: ADP-glucose <=> Amylose. Reaction R02421. No gene is listed for this step.
Step 3: Amylose <=> Starch (R02110, EC 2.4.1.18). Catalysed by 1,4-alpha-glucan branching enzyme: glgB (NBH00_16625); 1,4-alpha-glucan branching enzyme: NBH00_09780.
Step 4: Starch <=> Maltodextrin. Starch + n H2O <=> (n+1) Maltodextrin (R11261, EC 3.2.1.68). Catalysed by isoamylase: glgX (NBH00_16615).
Step 5: Maltodextrin <=> 1-alpha-D-[(1->4)-alpha-D-Glucosyl](n-1)-alpha-D-glucopyranoside (R01824, EC 5.4.99.15). Catalysed by (1->4)-alpha-D-glucan 1-alpha-D-glucosylmutase: treY (NBH00_16610).
Step 6: 1-alpha-D-[(1->4)-alpha-D-Glucosyl](n-1)-alpha-D-glucopyranoside <=> alpha,alpha-Trehalose. 1-alpha-D-[(1->4)-alpha-D-Glucosyl](n-1)-alpha-D-glucopyranoside + H2O <=> alpha,alpha-Trehalose + Maltodextrin (R11256, EC 3.2.1.141). Catalysed by maltooligosyltrehalose trehalohydrolase: treZ (NBH00_16620).

[Fatty acid biosynthesis, initiation (module M00082, partly present)]
Step 1: Acetyl-CoA <=> Malonyl-CoA. ATP + Acetyl-CoA + HCO3- <=> ADP + Orthophosphate + Malonyl-CoA (R00742, EC 6.4.1.2). Catalysed by acetyl-CoA carboxylase biotin carboxyl carrier protein: NBH00_05570, NBH00_08315; acetyl-CoA/propionyl-CoA/long-chain acyl-CoA carboxylase, biotin carboxylase, biotin carboxyl carrier protein: NBH00_01945.
Step 2: Malonyl-CoA <=> Malonyl-[acyl-carrier protein]. Malonyl-CoA + Acyl-carrier protein <=> CoA + Malonyl-[acyl-carrier protein] (R01626, EC 2.3.1.39). Catalysed by [acyl-carrier-protein] S-malonyltransferase: NBH00_19530.
Step 3: From the substrate of step 1: Acetyl-CoA <=> Acetyl-[acyl-carrier protein]. Reaction R01624. No gene is listed for this step.
Step 4: Acetyl-[acyl-carrier protein] + Malonyl-[acyl-carrier protein] <=> Acetoacetyl-[acp]. Acetyl-[acyl-carrier protein] + Malonyl-[acyl-carrier protein] <=> Acetoacetyl-[acp] + CO2 + Acyl-carrier protein (R04355, EC 2.3.1.179). Catalysed by 3-oxoacyl-[acyl-carrier-protein] synthase II: NBH00_19550.
- Alternative to steps 3-4: Acetyl-CoA + Malonyl-[acyl-carrier protein] <=> Acetoacetyl-[acp]. Acetyl-CoA + Malonyl-[acyl-carrier protein] <=> Acetoacetyl-[acp] + CoA + CO2 (R10707, EC 2.3.1.180). Catalysed by 3-oxoacyl-[acyl-carrier-protein] synthase III: NBH00_19535.

[Molybdenum cofactor biosynthesis, GTP => molybdenum cofactor (module M00880, partly present)]
Step 1: GTP <=> (8S)-3',8-Cyclo-7,8-dihydroguanosine 5'-triphosphate. GTP + S-Adenosyl-L-methionine + Reduced acceptor <=> (8S)-3',8-Cyclo-7,8-dihydroguanosine 5'-triphosphate + 5'-Deoxyadenosine + L-Methionine + Acceptor (R09394, EC 4.1.99.22). Catalysed by GTP 3',8-cyclase: moaA (NBH00_07245).
Step 2: (8S)-3',8-Cyclo-7,8-dihydroguanosine 5'-triphosphate <=> Precursor Z. (8S)-3',8-Cyclo-7,8-dihydroguanosine 5'-triphosphate + H2O <=> Precursor Z + Diphosphate (R11372, EC 4.6.1.17). Catalysed by cyclic pyranopterin monophosphate synthase: moaC (NBH00_24625).
Step 3: Precursor Z <=> Molybdopterin. Precursor Z + 2 Thiocarboxy-[sulfur-carrier protein] <=> Molybdopterin + 2 Sulfur-carrier protein (R09395, EC 2.8.1.12). Catalysed by MoaE-MoaD fusion protein: NBH00_02040.
Step 4: Molybdopterin <=> Adenylated molybdopterin. Reaction R09726. No gene is listed for this step.
Step 5: Adenylated molybdopterin <=> Molybdoenzyme molybdenum cofactor. Adenylated molybdopterin + Molybdate <=> Molybdoenzyme molybdenum cofactor + AMP + H2O (R09735, EC 2.10.1.1). Catalysed by molybdopterin molybdotransferase: NBH00_09610.

[Adenine ribonucleotide degradation, AMP => Urate (module M00958, partly present)]
Step 1: AMP <=> IMP. Reaction R00181. No gene is listed for this step.
Step 2: IMP <=> Inosine. Reaction R01126. No gene is listed for this step.
Step 3: From the substrate of step 1: AMP <=> Adenosine. Reaction R00183. No gene is listed for this step.
